AGORA2 Prevotella pleuritidis JCM 14110: Nucleotide salvage pathway
Organism: Prevotella pleuritidis JCM 14110
4 reactions and 3 genes.
Reactions are grouped by the subsystem they have in other AGORA2 strains.

1. Adenine Phosphoribosyltransferase, EC 2.4.2.7, 2.4.2.8
   Adenine + 5-Phospho-alpha-D-ribose 1-diphosphate => AMP + Diphosphate  (cytoplasm)
   Genes: JCM14110_RS01880

2. Guanine Phosphoribosyltransferase, EC 2.4.2.22, 2.4.2.7, 2.4.2.8
   Guanine + 5-Phospho-alpha-D-ribose 1-diphosphate => GMP + Diphosphate  (cytoplasm)
   Genes: JCM14110_RS06570

3. Hypoxanthine Phosphoribosyltransferase (Hypoxanthine), EC 2.4.2.8
   Hypoxanthine + 5-Phospho-alpha-D-ribose 1-diphosphate => IMP + Diphosphate  (cytoplasm)
   Genes: JCM14110_RS06570

4. uracil phosphoribosyltransferase, EC 2.4.2.9
   5-Phospho-alpha-D-ribose 1-diphosphate + uracil => Diphosphate + UMP  (cytoplasm)
   Genes: unknown gene and JCM14110_RS07290